A KEGG organism pathway
Organism: Azoarcus sp. CIB (Prokaryotes > Bacteria > Betaproteobacteria > Azoarcus)
Projected from a reference pathway through KEGG orthologs, so not all of it need apply to this organism.

Interactions and regulation (reference wiring, genes placed by orthology)
  Key: -> activation, -| inhibition, => induced expression, =| repressed expression, --- binding, -+- dissociation, ..> indirect effect, -/- lost interaction, ... state change.
  AzCIB_3156 [cheA]/AzCIB_2341 [cheA]/AzCIB_2082 [cheA] -> AzCIB_2083 [cheY]/AzCIB_3158 [cheY]; AzCIB_2340 [cheB] group (AzCIB_2340 [cheB], AzCIB_3161 [cheB], AzCIB_2258 [cheBR], AzCIB_2289 [cheBR]); AzCIB_3159 [cheV]/AzCIB_3160 [cheV] (phosphorylation)
  AzCIB_2340 [cheB] group -> AzCIB_1926 [mcp] group (AzCIB_1926 [mcp], AzCIB_1628 [mcp], AzCIB_0989 [mcp], AzCIB_3205 [mcp], AzCIB_2672 [mcp], AzCIB_4359 [mcp], AzCIB_4590 [mcp], AzCIB_4598 [mcp], AzCIB_2968 [mcp]) (demethylation, inhibition)
  AzCIB_1926 [mcp] group -> the complex of AzCIB_2343 [cheW] + AzCIB_3156 [cheA]/AzCIB_2341 [cheA]/AzCIB_2082 [cheA]
  AzCIB_2083 [cheY]/AzCIB_3158 [cheY] ..> the complex of AzCIB_0961 [fliN] + AzCIB_0962 [fliM] + AzCIB_0968 [fliG]
  the complex of AzCIB_0961 [fliN] + AzCIB_0962 [fliM] + AzCIB_0968 [fliG] ..> the complex of AzCIB_3164 [motA]/AzCIB_3566 [motA] + AzCIB_3163 [motB]/AzCIB_3565 [motB]
  AzCIB_2344 [cheR] group (AzCIB_2344 [cheR], AzCIB_3162 [cheR], AzCIB_2258 [cheBR], AzCIB_2289 [cheBR]) -> AzCIB_1926 [mcp] group (methylation, inhibition)
  AzCIB_3157 [cheZ] -| AzCIB_2083 [cheY]/AzCIB_3158 [cheY] (dephosphorylation)
  AzCIB_2084 [cheX] -| AzCIB_2083 [cheY]/AzCIB_3158 [cheY] (dephosphorylation)
  AzCIB_0961 [fliN] -| AzCIB_2083 [cheY]/AzCIB_3158 [cheY] (dephosphorylation)

Genes
  AzCIB_1926: methyl-accepting chemotaxis protein [K03406]
  AzCIB_1628: membrane-associated methyl-accepting chemotaxis protein [K03406]
  AzCIB_0989: methyl-accepting chemotaxis sensory transducer with Cache sensor [K03406]
  AzCIB_3205: methyl-accepting chemotaxis sensory transducer [K03406]
  AzCIB_2672: methyl-accepting chemotaxis sensory transducer [K03406]
  AzCIB_4359: methyl-accepting chemotaxis sensory transducer [K03406]
  AzCIB_4590: methyl-accepting chemotaxis sensory transducer [K03406]
  AzCIB_4598: methyl-accepting chemotaxis sensory transducer with Cache sensor [K03406]
  AzCIB_2968: methyl-accepting chemotaxis sensory transducer [K03406]
  AzCIB_3156: two-component system, chemotaxis family, sensor kinase [K03407; EC 2.7.13.3]
  AzCIB_2341: CheA signal transduction histidine kinase [K03407; EC 2.7.13.3]
  AzCIB_2082: two-component system, chemotaxis family, sensor kinase [K03407; EC 2.7.13.3]
  AzCIB_2343: CheW protein [K03408]
  AzCIB_2083: two-component system, chemotaxis family, response regulator [K03413]
  AzCIB_3158: two-component system, chemotaxis family, response regulator [K03413]
  AzCIB_3157: chemotaxis regulator [K03414]
  AzCIB_2084: hypothetical protein [K03409]
  AzCIB_2340: Chemotaxis response regulator protein-glutamate methylesterase CheB [K03412; EC 3.1.1.61, 3.5.1.44]
  AzCIB_3161: two-component system, chemotaxis family, response regulator [K03412; EC 3.1.1.61, 3.5.1.44]
  AzCIB_2258: MCP methyltransferase/methylesterase, CheR/CheB [K13924; EC 2.1.1.80, 3.1.1.61]
  AzCIB_2289: MCP methyltransferase/methylesterase, CheR/CheB with PAS/PAC sensor [K13924; EC 2.1.1.80, 3.1.1.61]
  AzCIB_3159: chemotaxis protein CheV-like [K03415]
  AzCIB_3160: chemotaxis protein CheV-like [K03415]
  AzCIB_2344: chemotaxis protein CheR [K00575; EC 2.1.1.80]
  AzCIB_3162: chemotaxis protein methyltransferase [K00575; EC 2.1.1.80]
  AzCIB_0968: flagellar motor switch protein [K02410]
  AzCIB_0962: flagellar motor switch protein [K02416]
  AzCIB_0961: flagellar motor switch protein [K02417]
  AzCIB_3164: flagellar motor protein [K02556]
  AzCIB_3566: flagellar motor protein [K02556]
  AzCIB_3163: flagellar motor protein [K02557]
  AzCIB_3565: flagellar motor protein [K02557]

The pathway described above: Bacterial chemotaxis - Azoarcus sp. CIB
KEGG pathway azi02030
Class: Cellular Processes > Cell motility

Chemotaxis is the process by which cells sense chemical gradients in their environment and then move towards more favorable conditions. In chemotaxis, events at the receptors control autophosphorylation of the CheA histidine kinase, and the phosphohistidine is the substrate for the response regulator CheY, which catalyzes the transfer of the phosphoryl group to a conserved aspartate. The resulting CheY-P can interact with the switch mechanism in the motor. This interaction causes a change in behavior, such as in direction or speed of rotation of flagella.
